SRR22360819_bin.4 (ParkinsonLab/Chicken_microbiome), a genome-scale metabolic model of an organism or community that the file does not name: subsystems with one or two reactions (part 2 of 2)

formaldehyde oxidation VII (THF pathway)
- NADP + 5-10-Methylenetetrahydrofolate <-> NADPH + 5-10-Methenyltetrahydrofolate in the cytosol. 5,10-methylenetetrahydrofolate:NADP+ oxidoreductase (EC 1.5.1.5), encoded by k141_62496_14539_13706.
- H2O + 5-10-Methenyltetrahydrofolate <-> H+ + 10-Formyltetrahydrofolate in the cytosol. 5,10-Methenyltetrahydrofolate 5-hydrolase(decyclizing) (EC 3.5.4.9), encoded by k141_62496_14539_13706.

LWP-GS
- NADP + 5-10-Methylenetetrahydrofolate <-> NADPH + 5-10-Methenyltetrahydrofolate in the cytosol. 5,10-methylenetetrahydrofolate:NADP+ oxidoreductase (EC 1.5.1.5), encoded by k141_62496_14539_13706.
- H2O + 5-10-Methenyltetrahydrofolate <-> H+ + 10-Formyltetrahydrofolate in the cytosol. 5,10-Methenyltetrahydrofolate 5-hydrolase(decyclizing) (EC 3.5.4.9), encoded by k141_62496_14539_13706.

adenine salvage
- H2O + H+ + Adenine -> NH3 + HYXN in the cytosol. Adenine aminohydrolase (EC 3.5.4.2), encoded by k141_18934_12588_14270.

adenine and adenosine salvage II
- H2O + Adenosine -> Adenine + D-Ribose in the cytosol. Adenosine ribohydrolase (EC 3.2.2.1), encoded by k141_160671_19975_21090.
- H2O + Adenosine <-> Adenine + beta-D-Ribofuranose in the cytosol. Adenosine ribohydrolase (EC 3.2.2.1), encoded by k141_160671_19975_21090.

L-citrulline degradation
- Carbamoylphosphate + Ornithine <-> H+ + Phosphate + Citrulline in the cytosol. Carbamoyl-phosphate:L-ornithine carbamoyltransferase (EC 2.1.3.3), no gene assigned.

L-ornithine degradation II (Stickland reaction)
- Carbamoylphosphate + Ornithine <-> H+ + Phosphate + Citrulline in the cytosol. Carbamoyl-phosphate:L-ornithine carbamoyltransferase (EC 2.1.3.3), no gene assigned.

PWY-8187
- Carbamoylphosphate + Ornithine <-> H+ + Phosphate + Citrulline in the cytosol. Carbamoyl-phosphate:L-ornithine carbamoyltransferase (EC 2.1.3.3), no gene assigned.

ARGDEGRAD-PWY2
- Carbamoylphosphate + Ornithine <-> H+ + Phosphate + Citrulline in the cytosol. Carbamoyl-phosphate:L-ornithine carbamoyltransferase (EC 2.1.3.3), no gene assigned.

UDP-beta-L-arabinose biosynthesis I (from UDP-alpha-D-xylose)
- UDP-L-arabinose <-> UDP-xylose in the cytosol. UDP-L-arabinose 4-epimerase (EC 5.1.3.5), encoded by k141_19104_971_6.

pentose phosphate pathway (non-oxidative branch)
- D-Ribulose5-phosphate <-> D-Xylulose5-phosphate in the cytosol. D-Ribulose-5-phosphate 3-epimerase (EC 5.1.3.1), encoded by k141_40336_3817_4428.
- L-ribulose-5-phosphate <-> L-Xylulose 5-phosphate in the cytosol. Ribulose Phosphate 3 Epimerase (EC 5.1.3.1), encoded by k141_40336_3817_4428.

pentose phosphate pathway (partial)
- D-Ribulose5-phosphate <-> D-Xylulose5-phosphate in the cytosol. D-Ribulose-5-phosphate 3-epimerase (EC 5.1.3.1), encoded by k141_40336_3817_4428.
- L-ribulose-5-phosphate <-> L-Xylulose 5-phosphate in the cytosol. Ribulose Phosphate 3 Epimerase (EC 5.1.3.1), encoded by k141_40336_3817_4428.

D-galacturonate degradation I
- ATP + 2-keto-3-deoxygluconate -> H+ + ADP + 2-Keto-3-deoxy-6-phosphogluconate in the cytosol. ATP:2-dehydro-3-deoxy-D-gluconate 6-phosphotransferase (EC 2.7.1.178, 2.7.1.45), encoded by k141_33943_2403_3425.
- ATP + 2-keto-3-deoxygluconate -> H+ + ADP + 2-Dehydro-3-deoxy-D-galactonate 6-phosphate in the cytosol. ATP:2-dehydro-3-deoxy-D-gluconate 6-phosphotransferase (EC 2.7.1.178, 2.7.1.45), encoded by k141_33943_2403_3425.

alginate degradation
- ATP + 2-keto-3-deoxygluconate -> H+ + ADP + 2-Keto-3-deoxy-6-phosphogluconate in the cytosol. ATP:2-dehydro-3-deoxy-D-gluconate 6-phosphotransferase (EC 2.7.1.178, 2.7.1.45), encoded by k141_33943_2403_3425.
- ATP + 2-keto-3-deoxygluconate -> H+ + ADP + 2-Dehydro-3-deoxy-D-galactonate 6-phosphate in the cytosol. ATP:2-dehydro-3-deoxy-D-gluconate 6-phosphotransferase (EC 2.7.1.178, 2.7.1.45), encoded by k141_33943_2403_3425.

2-deoxy-D-glucose 6-phosphate degradation
- NAD + 2-keto-3-deoxygluconate <-> H+ + NADH + 2,5-Diketo-3-deoxy-D-gluconate in the cytosol. 2-Dehydro-3-deoxy-D-gluconate:NAD+ 5-oxidoreductase (EC 1.1.1.125), no gene assigned.
- NAD + 2-Deoxy-D-gluconate <-> H+ + NADH + 3-Dehydro-2-deoxy-D-gluconate in the cytosol. 2-deoxy-D-gluconate 3-dehydrogenase (EC 1.1.1.125), encoded by k141_130076_6004_6768.

purine deoxyribonucleosides salvage
- H+ + ATP + dAMP <-> ADP + dADP in the cytosol. ATP:dAMP phosphotransferase (EC 2.7.4.3), encoded by k141_91270_4223_4855.
- H+ + ATP + dTMP <-> ADP + dTDP in the cytosol. ATP:dTMP phosphotransferase (EC 2.7.4.12, 2.7.4.13, 2.7.4.9), encoded by k141_100002_2673_2092.

isopropanol biosynthesis (engineered)
- H+ + NADPH + Acetone <-> NADP + 2-Propanol in the cytosol. Propan-2-ol:NADP+ oxidoreductase (EC 1.1.1.80), encoded by k141_130076_6918_7967.
- H+ + CO2 + Acetyl-CoA + 2 Reducedferredoxin <-> Pyruvate + CoA + 2 Oxidizedferredoxin in the cytosol. pyruvate ferredoxin oxidoreductase (EC 1.2.7.1), encoded by k141_18934_3008_3.

myo-inositol degradation I
- DKHP <-> Glycerone-phosphate + 3-Oxopropanoate in the cytosol. 2-Deoxy-5-keto-D-gluconic acid 6-phosphate Dihydroxyacetone phosphate-lyase (EC 4.1.2.29), encoded by k141_36359_5958_6818.

tetrahydrofolate salvage from 5,10-methenyltetrahydrofolate
- H2O + 5-10-Methenyltetrahydrofolate <-> H+ + 10-Formyltetrahydrofolate in the cytosol. 5,10-Methenyltetrahydrofolate 5-hydrolase(decyclizing) (EC 3.5.4.9), encoded by k141_62496_14539_13706.

geranyl diphosphate biosynthesis
- Isopentenyldiphosphate + DMAPP <-> H+ + PPi + Geranyldiphosphate in the cytosol. Dimethylallyl-diphosphate:isopentenyl-diphosphate (EC 2.5.1.1), encoded by k141_62496_13602_12820.

trans, trans-farnesyl diphosphate biosynthesis
- Isopentenyldiphosphate + DMAPP <-> H+ + PPi + Geranyldiphosphate in the cytosol. Dimethylallyl-diphosphate:isopentenyl-diphosphate (EC 2.5.1.1), encoded by k141_62496_13602_12820.
- Isopentenyldiphosphate + Geranyldiphosphate -> H+ + PPi + Farnesyldiphosphate in the cytosol. Geranyl-diphosphate:isopentenyl-diphosphate geranyltrans-transferase (EC 2.5.1.10), encoded by k141_62496_13602_12820.

chorismate biosynthesis from 3-dehydroquinate
- Phosphoenolpyruvate + 3-phosphoshikimate <-> Phosphate + 5-O--1-Carboxyvinyl-3-phosphoshikimate in the cytosol. Phosphoenolpyruvate:3-phosphoshikimate 5-O-(1-carboxyvinyl)-transferase (EC 2.5.1.19), encoded by k141_73027_7382_6120.
- 5-O--1-Carboxyvinyl-3-phosphoshikimate -> Phosphate + Chorismate in the cytosol. 5-O-(1-Carboxyvinyl)-3-phosphoshikimate phosphate-lyase (chorismate-forming) (EC 4.2.3.5, 4.6.1.4), encoded by k141_73027_9657_8527.

L-tyrosine biosynthesis II
- Oxaloacetate + Pretyrosine <-> L-Aspartate + Prephenate in the cytosol. L-arogenate:2-oxoglutarate aminotransferase (EC 2.6.1.78), encoded by k141_100002_9416_8271 or k141_28085_10045_11253.
- 2-Oxoglutarate + Pretyrosine <-> L-Glutamate + Prephenate in the cytosol. L-arogenate:2-oxoglutarate aminotransferase (EC 2.6.1.79), encoded by k141_100002_9413_8256 or k141_28085_10084_11268.

L-phenylalanine biosynthesis II
- Oxaloacetate + Pretyrosine <-> L-Aspartate + Prephenate in the cytosol. L-arogenate:2-oxoglutarate aminotransferase (EC 2.6.1.78), encoded by k141_100002_9416_8271 or k141_28085_10045_11253.
- 2-Oxoglutarate + Pretyrosine <-> L-Glutamate + Prephenate in the cytosol. L-arogenate:2-oxoglutarate aminotransferase (EC 2.6.1.79), encoded by k141_100002_9413_8256 or k141_28085_10084_11268.

L-tyrosine biosynthesis III
- Oxaloacetate + Pretyrosine <-> L-Aspartate + Prephenate in the cytosol. L-arogenate:2-oxoglutarate aminotransferase (EC 2.6.1.78), encoded by k141_100002_9416_8271 or k141_28085_10045_11253.
- 2-Oxoglutarate + Pretyrosine <-> L-Glutamate + Prephenate in the cytosol. L-arogenate:2-oxoglutarate aminotransferase (EC 2.6.1.79), encoded by k141_100002_9413_8256 or k141_28085_10084_11268.

beta-(1,4)-mannan degradation
- D-mannose-6-phosphate <-> D-Mannose1-phosphate in the cytosol. D-Mannose 6-phosphate 1,6-phosphomutase (EC 5.4.2.8, 2.7.5.7), encoded by k141_173562_12167_13732.

beta-1,4-D-mannosyl-N-acetyl-D-glucosamine degradation
- D-mannose-6-phosphate <-> D-Mannose1-phosphate in the cytosol. D-Mannose 6-phosphate 1,6-phosphomutase (EC 5.4.2.8, 2.7.5.7), encoded by k141_173562_12167_13732.

3-dehydroquinate biosynthesis I
- H2O + Phosphoenolpyruvate + D-Erythrose4-phosphate -> Phosphate + DAHP in the cytosol. Phosphoenolpyruvate:D-erythrose-4-phosphate C-(1-carboxyvinyl)transferase (phosphate hydrolysing, 2-carboxy-2-oxoethyl-forming) (EC 2.5.1.54, 4.1.2.15), encoded by k141_184391_12575_11538.

L-lysine degradation V
- 2-Oxoglutarate + L-2-Aminoadipate <-> L-Glutamate + 2-Oxoadipate in the cytosol. L-2-Aminoadipate:2-oxoglutarate aminotransferase (EC 2.6.1.39), encoded by k141_100002_9413_8256 or k141_28085_10084_11268.

Entner-Doudoroff shunt
- 6-Phospho-D-gluconate -> H2O + 2-Keto-3-deoxy-6-phosphogluconate in the cytosol. 6-Phospho-D-gluconate hydro-lyase(2-dehydro-3-deoxy-6-phospho-D-gluconate-forming) (EC 4.2.1.12), encoded by k141_184456_17982_16345.
- 6-Phospho-D-gluconate -> H2O + 2-Dehydro-3-deoxy-D-galactonate 6-phosphate in the cytosol. 6-Phospho-D-gluconate hydro-lyase(2-dehydro-3-deoxy-6-phospho-D-gluconate-forming) (EC 4.2.1.12), encoded by k141_184456_17982_16345.

geranylgeranyl diphosphate biosynthesis
- Isopentenyldiphosphate + Farnesyldiphosphate -> H+ + PPi + Geranylgeranyl diphosphate in the cytosol. trans,trans-Farnesyl-diphosphate:isopentenyl-diphosphate farnesyltranstransferase (EC 2.5.1.29), encoded by k141_62496_13602_12820.

pyrimidine deoxyribonucleosides salvage
- 5-10-Methylenetetrahydrofolate + dUMP -> dTMP + Dihydrofolate in the cytosol. 5,10-Methylenetetrahydrofolate:dUMP C-methyltransferase (EC 2.1.1.45), encoded by k141_102263_19874_19083.
- 5-10-Methylenetetrahydrofolate + dUMP + FMNH2 <-> H+ + FMN + Tetrahydrofolate + dTMP in the cytosol. TMDSf (EC 2.1.1.45), encoded by k141_102263_19874_19083.

glycerol degradation III
- H+ + NADH + Propanal <-> NAD + Optal in the cytosol. Propane-1,3-diol:NAD+ 1-oxidoreductase (EC 1.1.1.1), encoded by k141_130076_4633_5847.

D-xylose degradation V
- D-Xylonate -> H2O + 2-Dehydro-3-deoxy-D-xylonate in the cytosol. D-Xylonate hydro-lyase (EC 4.2.1.82), encoded by k141_184456_18066_16345.

D-xylose degradation VI
- D-Xylonate -> H2O + 2-Dehydro-3-deoxy-D-xylonate in the cytosol. D-Xylonate hydro-lyase (EC 4.2.1.82), encoded by k141_184456_18066_16345.

L-arabinose degradation III
- L-Arabinonate -> H2O + 2-Dehydro-3-deoxy-L-pentonate in the cytosol. L-Arabinonate hydro-lyase (EC 4.2.1.25), encoded by k141_184456_17982_16345.

L-arabinose degradation V
- L-Arabinonate -> H2O + 2-Dehydro-3-deoxy-L-pentonate in the cytosol. L-Arabinonate hydro-lyase (EC 4.2.1.25), encoded by k141_184456_17982_16345.

phenylacetate degradation I (aerobic)
- ATP + CoA + PACT -> 2 H+ + AMP + PPi + Phenylacetyl-CoA in the cytosol. Phenylacetate:CoA ligase (EC 6.2.1.30, 6.2.1.21), encoded by k141_83380_5446_4184.

phenylacetate degradation II (anaerobic)
- ATP + CoA + PACT -> 2 H+ + AMP + PPi + Phenylacetyl-CoA in the cytosol. Phenylacetate:CoA ligase (EC 6.2.1.30, 6.2.1.21), encoded by k141_83380_5446_4184.

1,2-propanediol biosynthesis from lactate (engineered)
- NADP + 1,2-Propanediol <-> H+ + NADPH + Lactaldehyde in the cytosol. Propane-1,2-diol:NAD+ 1-oxidoreductase (EC 1.1.1.21, 1.1.1.139), encoded by k141_82305_12322_11546.
- NADP + (2S)-propane-1,2-diol <-> H+ + NADPH + L-Lactaldehyde in the cytosol. Propane-1,2-diol:NAD+ 1-oxidoreductase (EC 1.1.1.21, 1.1.1.139), encoded by k141_82305_12322_11546.

m-cresol degradation
- NAD + 2-phenylethanol <-> H+ + NADH + alpha-Tolualdehyde in the cytosol. Phenylethylalcohol:NAD+ oxidoreductase (EC 1.1.1.1), encoded by k141_130076_4633_5847.
- NAD + Tyrosol <-> H+ + NADH + 4-Hydroxyphenylacetaldehyde in the cytosol. 4-Hydroxyphenylethanol:NAD+ oxidoreductase (EC 1.1.1.1), encoded by k141_130076_4633_5847.

1,3-dimethylbenzene degradation to 3-methylbenzoate
- NAD + 2-phenylethanol <-> H+ + NADH + alpha-Tolualdehyde in the cytosol. Phenylethylalcohol:NAD+ oxidoreductase (EC 1.1.1.1), encoded by k141_130076_4633_5847.
- NAD + Tyrosol <-> H+ + NADH + 4-Hydroxyphenylacetaldehyde in the cytosol. 4-Hydroxyphenylethanol:NAD+ oxidoreductase (EC 1.1.1.1), encoded by k141_130076_4633_5847.

1,4-dimethylbenzene degradation to 4-methylbenzoate
- NAD + 2-phenylethanol <-> H+ + NADH + alpha-Tolualdehyde in the cytosol. Phenylethylalcohol:NAD+ oxidoreductase (EC 1.1.1.1), encoded by k141_130076_4633_5847.
- NAD + Tyrosol <-> H+ + NADH + 4-Hydroxyphenylacetaldehyde in the cytosol. 4-Hydroxyphenylethanol:NAD+ oxidoreductase (EC 1.1.1.1), encoded by k141_130076_4633_5847.

3-chlorotoluene degradation II
- NAD + 2-phenylethanol <-> H+ + NADH + alpha-Tolualdehyde in the cytosol. Phenylethylalcohol:NAD+ oxidoreductase (EC 1.1.1.1), encoded by k141_130076_4633_5847.
- NAD + Tyrosol <-> H+ + NADH + 4-Hydroxyphenylacetaldehyde in the cytosol. 4-Hydroxyphenylethanol:NAD+ oxidoreductase (EC 1.1.1.1), encoded by k141_130076_4633_5847.

2,5-xylenol and 3,5-xylenol degradation
- NAD + 2-phenylethanol <-> H+ + NADH + alpha-Tolualdehyde in the cytosol. Phenylethylalcohol:NAD+ oxidoreductase (EC 1.1.1.1), encoded by k141_130076_4633_5847.
- NAD + Tyrosol <-> H+ + NADH + 4-Hydroxyphenylacetaldehyde in the cytosol. 4-Hydroxyphenylethanol:NAD+ oxidoreductase (EC 1.1.1.1), encoded by k141_130076_4633_5847.

toluene degradation to benzoate
- NAD + 2-phenylethanol <-> H+ + NADH + alpha-Tolualdehyde in the cytosol. Phenylethylalcohol:NAD+ oxidoreductase (EC 1.1.1.1), encoded by k141_130076_4633_5847.
- NAD + Tyrosol <-> H+ + NADH + 4-Hydroxyphenylacetaldehyde in the cytosol. 4-Hydroxyphenylethanol:NAD+ oxidoreductase (EC 1.1.1.1), encoded by k141_130076_4633_5847.

D-galactonate degradation
- D-Galactonate -> H2O + 2-Dehydro-3-deoxy-D-galactonate in the cytosol. D-Galactonate hydro-lyase (EC 4.2.1.140, 4.2.1.6), encoded by k141_184456_17982_16345.

galactitol degradation
- ATP + D-Tagatose 6-phosphate -> H+ + ADP + D-Tagatose 1,6-biphosphate in the cytosol. ATP:D-tagatose-6-phosphate 1-phosphotransferase (EC 2.7.1.11), encoded by k141_160671_30690_31754 or k141_184456_9711_10667.

lactose and galactose degradation I
- ATP + D-Tagatose 6-phosphate -> H+ + ADP + D-Tagatose 1,6-biphosphate in the cytosol. ATP:D-tagatose-6-phosphate 1-phosphotransferase (EC 2.7.1.11), encoded by k141_160671_30690_31754 or k141_184456_9711_10667.

fructose degradation
- ATP + D-Tagatose 6-phosphate -> H+ + ADP + D-Tagatose 1,6-biphosphate in the cytosol. ATP:D-tagatose-6-phosphate 1-phosphotransferase (EC 2.7.1.11), encoded by k141_160671_30690_31754 or k141_184456_9711_10667.

N-acetyl-D-galactosamine degradation
- ATP + D-Tagatose 6-phosphate -> H+ + ADP + D-Tagatose 1,6-biphosphate in the cytosol. ATP:D-tagatose-6-phosphate 1-phosphotransferase (EC 2.7.1.11), encoded by k141_160671_30690_31754 or k141_184456_9711_10667.

D-galactosamine and N-acetyl-D-galactosamine degradation
- ATP + D-Tagatose 6-phosphate -> H+ + ADP + D-Tagatose 1,6-biphosphate in the cytosol. ATP:D-tagatose-6-phosphate 1-phosphotransferase (EC 2.7.1.11), encoded by k141_160671_30690_31754 or k141_184456_9711_10667.

D-arabinose degradation I
- ATP + L-Fuculose -> H+ + ADP + L-Fuculose1-phosphate in the cytosol. ATP:L-fuculose 1-phosphotransferase (EC 2.7.1.51), encoded by k141_170854_6394_5051.

fucose degradation
- ATP + L-Fuculose -> H+ + ADP + L-Fuculose1-phosphate in the cytosol. ATP:L-fuculose 1-phosphotransferase (EC 2.7.1.51), encoded by k141_170854_6394_5051.

chondroitin sulfate degradation I (bacterial)
- H2O + 4-Deoxy-beta-D-gluc-4-enuronosyl-(1,3)-N-acetyl-D-galactosamine 6-sulfate -> H+ + Sulfate + 4-Deoxy-beta-D-gluc-4-enuronosyl-(1,3)-N-acetyl-D-galactosamine in the cytosol. 4-Deoxy-beta-D-gluc-4-enuronosyl-(1,3)-N-acetyl-D-galactosamine-6-sulfate 6-sulfohydrolase (EC 3.1.6.10), encoded by k141_160671_19975_21090.

L-serine biosynthesis I
- 2-Oxoglutarate + phosphoserine <-> L-Glutamate + 3-Phosphonooxypyruvate in the cytosol. 3-Phosphoserine:2-oxoglutarate aminotransferase (EC 2.6.1.52), encoded by k141_135414_1330_266.
- 2-Oxoglutarate + 4-(Phosphonooxy)-threonine <-> L-Glutamate + 2-Oxo-3-hydroxy-4-phosphobutanoate in the cytosol. O-Phospho-4-hydroxy-L-threonine:2-oxoglutarate aminotransferase (EC 2.6.1.52), encoded by k141_135414_1330_266.

L-arginine degradation II (AST pathway)
- 2-Oxoglutarate + N2-Succinyl-L-ornithine <-> L-Glutamate + N-Succinyl-L-glutamate 5-semialdehyde in the cytosol. N2-succinyl-L-ornithine:2-oxoglutarate 5-aminotransferase (EC 2.6.1.81), encoded by k141_18934_25117_26283.

2FLHYD
- H2O + Methyl-2-alpha-L-fucopyranosyl-beta-D-galactoside -> L-Fucose + Methyl beta-D-galactoside in the cytosol. 2-alpha-L-FUcopyranosyl-beta-D-galactoside fucohydrolase (EC 3.2.1.63), encoded by k141_150319_5198_7402.
- H2O + 2-Fucosyllactose-c0 -> L-Fucose + LACT in the cytosol. 1,2-alpha-L-fucosidase (HMO) (EC 3.2.1.63), encoded by k141_150319_5198_7402.

di-trans,poly-cis-undecaprenyl phosphate biosynthesis
- H2O + Bactoprenyl diphosphate -> 2 H+ + Phosphate + Undecaprenylphosphate in the cytosol. Undecaprenyl-diphosphate phosphohydrolase (EC 3.6.1.27), encoded by k141_89495_256_1212.

arsenate detoxification I
- H2O [cytosol] + ATP [cytosol] + Phosphate [extracellular space] -> H+ [cytosol] + ADP [cytosol] + 2 Phosphate [cytosol]. phosphate-transporting ATPase (EC 3.6.3.27, 3.A.1.7.-, 7.3.2.1), encoded by k141_100029_3392_2370 or k141_135414_12844_13599 or k141_36359_7042_8046.
- H2O [cytosol] + ATP [cytosol] + fe3 [extracellular space] -> H+ [cytosol] + ADP [cytosol] + Phosphate [cytosol] + fe3 [cytosol]. ATP phosphohydrolase (ferric-ion-transporting) (EC 3.6.3.30, 7.2.2.e), encoded by k141_100029_3374_2295 or k141_138601_1892_3649 or k141_22405_6999_8279 or k141_58631_3834_2431 or k141_91140_3088_923.

PI-ABC-TRANS
- H2O [cytosol] + ATP [cytosol] + Phosphate [extracellular space] -> H+ [cytosol] + ADP [cytosol] + 2 Phosphate [cytosol]. phosphate-transporting ATPase (EC 3.6.3.27, 3.A.1.7.-, 7.3.2.1), encoded by k141_100029_3392_2370 or k141_135414_12844_13599 or k141_36359_7042_8046.

molybdenum cofactor biosynthesis
- H2O [cytosol] + ATP [cytosol] + Mn2+ [extracellular space] -> H+ [cytosol] + ADP [cytosol] + Phosphate [cytosol] + Mn2+ [cytosol]. ABC-type manganese permease complex (EC 3.6.3.35, 3.A.1.15.-, 7.2.2.c), encoded by k141_17333_7685_5070.
- H2O [cytosol] + ATP [cytosol] + Molybdate [extracellular space] -> H+ [cytosol] + ADP [cytosol] + Phosphate [cytosol] + Molybdate [cytosol]. ATP phosphohydrolase (molybdate-importing) (EC 3.6.3.29, 3.A.1.8.-), no gene assigned.

EXC-STARCH-N27
- H2O [cytosol] + ATP [cytosol] + Maltose [extracellular space] -> H+ [cytosol] + ADP [cytosol] + Phosphate [cytosol] + Maltose [cytosol]. Maltose-ABC transport (EC 3.6.3.18, 3.6.3.19, 3.A.1.1.-), encoded by k141_100029_3368_2262.

arsenate detoxification III (mycothiol)
- H2O [cytosol] + ATP [cytosol] + fe3 [extracellular space] -> H+ [cytosol] + ADP [cytosol] + Phosphate [cytosol] + fe3 [cytosol]. ATP phosphohydrolase (ferric-ion-transporting) (EC 3.6.3.30, 7.2.2.e), encoded by k141_100029_3374_2295 or k141_138601_1892_3649 or k141_22405_6999_8279 or k141_58631_3834_2431 or k141_91140_3088_923.

arsenate detoxification II
- H2O [cytosol] + ATP [cytosol] + fe3 [extracellular space] -> H+ [cytosol] + ADP [cytosol] + Phosphate [cytosol] + fe3 [cytosol]. ATP phosphohydrolase (ferric-ion-transporting) (EC 3.6.3.30, 7.2.2.e), encoded by k141_100029_3374_2295 or k141_138601_1892_3649 or k141_22405_6999_8279 or k141_58631_3834_2431 or k141_91140_3088_923.

roxarsone degradation I
- H2O [cytosol] + ATP [cytosol] + fe3 [extracellular space] -> H+ [cytosol] + ADP [cytosol] + Phosphate [cytosol] + fe3 [cytosol]. ATP phosphohydrolase (ferric-ion-transporting) (EC 3.6.3.30, 7.2.2.e), encoded by k141_100029_3374_2295 or k141_138601_1892_3649 or k141_22405_6999_8279 or k141_58631_3834_2431 or k141_91140_3088_923.

pyruvate fermentation to butanoate
- H+ + CO2 + Acetyl-CoA + 2 Reducedferredoxin <-> Pyruvate + CoA + 2 Oxidizedferredoxin in the cytosol. pyruvate ferredoxin oxidoreductase (EC 1.2.7.1), encoded by k141_18934_3008_3.

reductive TCA cycle I
- H+ + CO2 + Acetyl-CoA + 2 Reducedferredoxin <-> Pyruvate + CoA + 2 Oxidizedferredoxin in the cytosol. pyruvate ferredoxin oxidoreductase (EC 1.2.7.1), encoded by k141_18934_3008_3.

incomplete reductive TCA cycle
- H+ + CO2 + Acetyl-CoA + 2 Reducedferredoxin <-> Pyruvate + CoA + 2 Oxidizedferredoxin in the cytosol. pyruvate ferredoxin oxidoreductase (EC 1.2.7.1), encoded by k141_18934_3008_3.

reductive TCA cycle II
- H+ + CO2 + Acetyl-CoA + 2 Reducedferredoxin <-> Pyruvate + CoA + 2 Oxidizedferredoxin in the cytosol. pyruvate ferredoxin oxidoreductase (EC 1.2.7.1), encoded by k141_18934_3008_3.

reductive monocarboxylic acid cycle
- H+ + CO2 + Acetyl-CoA + 2 Reducedferredoxin <-> Pyruvate + CoA + 2 Oxidizedferredoxin in the cytosol. pyruvate ferredoxin oxidoreductase (EC 1.2.7.1), encoded by k141_18934_3008_3.

pyruvate fermentation to acetone
- H+ + CO2 + Acetyl-CoA + 2 Reducedferredoxin <-> Pyruvate + CoA + 2 Oxidizedferredoxin in the cytosol. pyruvate ferredoxin oxidoreductase (EC 1.2.7.1), encoded by k141_18934_3008_3.

pyruvate fermentation to hexanol (engineered)
- H+ + CO2 + Acetyl-CoA + 2 Reducedferredoxin <-> Pyruvate + CoA + 2 Oxidizedferredoxin in the cytosol. pyruvate ferredoxin oxidoreductase (EC 1.2.7.1), encoded by k141_18934_3008_3.

PWY-8189
- H+ + CO2 + Acetyl-CoA + 2 Reducedferredoxin <-> Pyruvate + CoA + 2 Oxidizedferredoxin in the cytosol. pyruvate ferredoxin oxidoreductase (EC 1.2.7.1), encoded by k141_18934_3008_3.

PWY-8275
- H+ + CO2 + Acetyl-CoA + 2 Reducedferredoxin <-> Pyruvate + CoA + 2 Oxidizedferredoxin in the cytosol. pyruvate ferredoxin oxidoreductase (EC 1.2.7.1), encoded by k141_18934_3008_3.

PYR-ACCOA-FROX
- H+ + CO2 + Acetyl-CoA + 2 Reducedferredoxin <-> Pyruvate + CoA + 2 Oxidizedferredoxin in the cytosol. pyruvate ferredoxin oxidoreductase (EC 1.2.7.1), encoded by k141_18934_3008_3.

L-selenocysteine biosynthesis I (bacteria)
- ATP + L-Serine + tRNA(Ser) <-> 2 H+ + AMP + PPi + L-Seryl-tRNA(Ser) in the cytosol. L-Serine:tRNA(Ser) ligase (AMP-forming) (EC 6.1.1.11), encoded by k141_101192_6314_7588.

queuosine biosynthesis
- Base Q + tRNA guanine <-> H+ + Guanine + tRNA queuine in the cytosol. tRNA-guanine:queuine tRNA-ribosyltransferase (EC 2.4.2.29), encoded by k141_139865_9255_10367.

queuosine biosynthesis III (queuosine salvage)
- Base Q + tRNA guanine <-> H+ + Guanine + tRNA queuine in the cytosol. tRNA-guanine:queuine tRNA-ribosyltransferase (EC 2.4.2.29), encoded by k141_139865_9255_10367.

acyl-[acyl-carrier protein] thioesterase pathway
- H2O + Dodecanoyl-ACP -> H+ + ACP + ddca in the cytosol. Dodecanoyl-[acyl-carrier-protein] hydrolase (EC 3.1.2.21), encoded by k141_91140_3091_923.

palmitoleate biosynthesis II (plants and bacteria)
- H2O + Dodecanoyl-ACP -> H+ + ACP + ddca in the cytosol. Dodecanoyl-[acyl-carrier-protein] hydrolase (EC 3.1.2.21), encoded by k141_91140_3091_923.

bacterial bioluminescence
- H2O + Dodecanoyl-ACP -> H+ + ACP + ddca in the cytosol. Dodecanoyl-[acyl-carrier-protein] hydrolase (EC 3.1.2.21), encoded by k141_91140_3091_923.

mycobacterial sulfolipid biosynthesis
- H2O + Dodecanoyl-ACP -> H+ + ACP + ddca in the cytosol. Dodecanoyl-[acyl-carrier-protein] hydrolase (EC 3.1.2.21), encoded by k141_91140_3091_923.

biotin-carboxyl carrier protein assembly
- ATP + H2CO3 + Holo-[carboxylase] -> H+ + ADP + Phosphate + Carboxybiotin-carboxyl-carrier protein in the cytosol. biotin-carboxyl-carrier-protein:carbon-dioxide ligase (ADP-forming) (EC 6.3.4.14), encoded by k141_155425_2555_3760.

3-hydroxypropanoate cycle
- ATP + H2CO3 + Holo-[carboxylase] -> H+ + ADP + Phosphate + Carboxybiotin-carboxyl-carrier protein in the cytosol. biotin-carboxyl-carrier-protein:carbon-dioxide ligase (ADP-forming) (EC 6.3.4.14), encoded by k141_155425_2555_3760.

glyoxylate assimilation
- ATP + H2CO3 + Holo-[carboxylase] -> H+ + ADP + Phosphate + Carboxybiotin-carboxyl-carrier protein in the cytosol. biotin-carboxyl-carrier-protein:carbon-dioxide ligase (ADP-forming) (EC 6.3.4.14), encoded by k141_155425_2555_3760.

tetrapyrrole biosynthesis I (from glutamate)
- ATP + L-Glutamate + tRNA-Glu -> H+ + AMP + PPi + L-Glutamyl-tRNA-Glu in the cytosol. L-Glutamate:tRNA(Glu) ligase (AMP-forming) (EC 6.1.1.17), encoded by k141_22405_2256_721.

pyruvate to cytochrome bo oxidase electron transfer
- H2O + Pyruvate + Ubiquinone-8 -> CO2 + Acetate + Ubiquinol-8 in the cytosol. pyruvic (cytochrome b1) dehydrogenase (EC 1.2.5.1, 1.2.2.2), encoded by k141_184456_20214_18649.

pyruvate to cytochrome bd oxidase electron transfer
- H2O + Pyruvate + Ubiquinone-8 -> CO2 + Acetate + Ubiquinol-8 in the cytosol. pyruvic (cytochrome b1) dehydrogenase (EC 1.2.5.1, 1.2.2.2), encoded by k141_184456_20214_18649.

LNT-DEGRADATION
- H2O [cytosol] + ATP [cytosol] + TRHL [extracellular space] -> H+ [cytosol] + ADP [cytosol] + Phosphate [cytosol] + TRHL [cytosol]. ATP phosphohydrolase (disaccharide-importing) (EC 3.6.3.18), encoded by k141_100029_3368_2262.
- H2O [cytosol] + ATP [cytosol] + Stachyose [extracellular space] -> H+ [cytosol] + ADP [cytosol] + Phosphate [cytosol] + Stachyose [cytosol]. ATP phosphohydrolase (disaccharide-importing) (EC 3.6.3.18), encoded by k141_100029_3368_2262.

L-malate degradation I
- H+ + L-Malate -> CO2 + L-Lactate in the cytosol. malolactic enzyme (EC 4.1.1.101), encoded by k141_83087_3235_2069 or k141_9931_5903_4734.

L-arginine degradation IX (arginine:pyruvate transaminase pathway)
- Pyruvate + L-Arginine <-> L-Alanine + 2-Oxo-5-guanidinopentanoate in the cytosol. L-arginine:pyruvate aminotransferase (EC 2.6.1.84), encoded by k141_100002_9413_8256 or k141_28085_10045_11253.

succinate fermentation to butanoate
- H+ + NADPH + Succinyl-CoA <-> NADP + CoA + 4-Oxobutanoate in the cytosol. succinate-semialdehyde:NADP+ oxidoreductase (CoA-acylating) (EC 1.2.1.76), encoded by k141_173562_39682_40983.

crotonyl-CoA/ethylmalonyl-CoA/hydroxybutyryl-CoA cycle (engineered)
- H+ + NADPH + Succinyl-CoA <-> NADP + CoA + 4-Oxobutanoate in the cytosol. succinate-semialdehyde:NADP+ oxidoreductase (CoA-acylating) (EC 1.2.1.76), encoded by k141_173562_39682_40983.

L-alanine biosynthesis III
- L-Cysteine + a [ThiI sulfur-carrier protein]-L-cysteine -> L-Alanine + a ThiI persulfide in the cytosol. RXN-9787 (EC 2.8.1.7), encoded by k141_19394_8317_9447.
- 2 Reducedferredoxin + a ThiI persulfide + Adenylated-ThiS-Proteins -> AMP + 2 Oxidizedferredoxin + a [ThiI sulfur-carrier protein]-L-cysteine + C-terminal Gly-NH-CH(2)-C(O)SH residue in the cytosol. RXN-9788 (EC 2.8.1.7), encoded by k141_19394_8317_9447.

molybdopterin biosynthesis
- L-Cysteine + a [ThiI sulfur-carrier protein]-L-cysteine -> L-Alanine + a ThiI persulfide in the cytosol. RXN-9787 (EC 2.8.1.7), encoded by k141_19394_8317_9447.
- 2 Reducedferredoxin + a ThiI persulfide + Adenylated-ThiS-Proteins -> AMP + 2 Oxidizedferredoxin + a [ThiI sulfur-carrier protein]-L-cysteine + C-terminal Gly-NH-CH(2)-C(O)SH residue in the cytosol. RXN-9788 (EC 2.8.1.7), encoded by k141_19394_8317_9447.

[2Fe-2S] iron-sulfur cluster biosynthesis
- L-Cysteine + a [ThiI sulfur-carrier protein]-L-cysteine -> L-Alanine + a ThiI persulfide in the cytosol. RXN-9787 (EC 2.8.1.7), encoded by k141_19394_8317_9447.
- 2 Reducedferredoxin + a ThiI persulfide + Adenylated-ThiS-Proteins -> AMP + 2 Oxidizedferredoxin + a [ThiI sulfur-carrier protein]-L-cysteine + C-terminal Gly-NH-CH(2)-C(O)SH residue in the cytosol. RXN-9788 (EC 2.8.1.7), encoded by k141_19394_8317_9447.

tRNA-uridine 2-thiolation and selenation (bacteria)
- L-Cysteine + a [ThiI sulfur-carrier protein]-L-cysteine -> L-Alanine + a ThiI persulfide in the cytosol. RXN-9787 (EC 2.8.1.7), encoded by k141_19394_8317_9447.
- 2 Reducedferredoxin + a ThiI persulfide + Adenylated-ThiS-Proteins -> AMP + 2 Oxidizedferredoxin + a [ThiI sulfur-carrier protein]-L-cysteine + C-terminal Gly-NH-CH(2)-C(O)SH residue in the cytosol. RXN-9788 (EC 2.8.1.7), encoded by k141_19394_8317_9447.

bis(guanylyl molybdopterin) cofactor sulfurylation
- L-Cysteine + a [ThiI sulfur-carrier protein]-L-cysteine -> L-Alanine + a ThiI persulfide in the cytosol. RXN-9787 (EC 2.8.1.7), encoded by k141_19394_8317_9447.
- 2 Reducedferredoxin + a ThiI persulfide + Adenylated-ThiS-Proteins -> AMP + 2 Oxidizedferredoxin + a [ThiI sulfur-carrier protein]-L-cysteine + C-terminal Gly-NH-CH(2)-C(O)SH residue in the cytosol. RXN-9788 (EC 2.8.1.7), encoded by k141_19394_8317_9447.

cytidylyl molybdenum cofactor sulfurylation
- L-Cysteine + a [ThiI sulfur-carrier protein]-L-cysteine -> L-Alanine + a ThiI persulfide in the cytosol. RXN-9787 (EC 2.8.1.7), encoded by k141_19394_8317_9447.
- 2 Reducedferredoxin + a ThiI persulfide + Adenylated-ThiS-Proteins -> AMP + 2 Oxidizedferredoxin + a [ThiI sulfur-carrier protein]-L-cysteine + C-terminal Gly-NH-CH(2)-C(O)SH residue in the cytosol. RXN-9788 (EC 2.8.1.7), encoded by k141_19394_8317_9447.

ISOBILE-BIOSYN
- NAD + Isolithocholate <-> H+ + NADH + 3-Oxo-5beta-cholanate in the cytosol. 3beta-hydroxycholanate 3-dehydrogenase (NAD+) forming isoLCA (EC 1.1.1.391), encoded by k141_174470_8438_7659 or k141_82305_12319_11540.
- NAD + 3beta,12alpha-dihydroxy-5beta-cholan-24-oate <-> H+ + NADH + (5beta,12alpha)-12-hydroxy-3-oxocholan-24-oate in the cytosol. 3beta-hydroxycholanate 3-dehydrogenase (NAD+) forming isoDCA (EC 1.1.1.391), encoded by k141_174470_8438_7659 or k141_82305_12319_11540.

(1,4)-beta-D-xylan degradation
- 49 H2O + Xylan-b-1-4-e0 -> 50 Xylooligo-b-1-4-e0 in the extracellular space. Extracellular xylan degradation (EC 3.2.1.8), encoded by k141_146667_14445_15506.
- 9 H2O + Xylooligo-b-1-4-e0 -> 10 Xylose in the extracellular space. Extracellular xylooligosaccharide degradation (EC 3.2.1.37), encoded by k141_163413_3561_4985.

cellulose and hemicellulose degradation (cellulolosome)
- 49 H2O + Xylan-b-1-4-e0 -> 50 Xylooligo-b-1-4-e0 in the extracellular space. Extracellular xylan degradation (EC 3.2.1.8), encoded by k141_146667_14445_15506.